AGORA2 Enterococcus faecalis V583: genome-scale metabolic model of Enterococcus faecalis V583 (version 2.01)
AGORA2 reconstructs the metabolism of human-associated microbes: drafts from KBase/ModelSEED refined with the DEMETER pipeline (Heinken et al. 2023, PMID 36658342).

The model has 1265 reactions, 1081 metabolites and 824 genes. Metabolites by compartment: cytosol 905, extracellular space 176.

Subsystems (reactions, genes):
- Exchange/demand reaction: 195, 127
- Transport, extracellular: 181, 198
- Glycerophospholipid metabolism: 155, 21
- Fatty acid synthesis: 104, 7
- Nucleotide interconversion: 72, 35
- Cell wall biosynthesis: 64, 31
- Glycolysis/gluconeogenesis: 29, 36
- Pyrimidine synthesis: 23, 20
- Folate metabolism: 21, 16
- Pentose phosphate pathway: 20, 17
- Pyruvate metabolism: 19, 23
- Peptide metabolism: 18, 3
- Purine catabolism: 17, 14
- Pyrimidine catabolism: 16, 12
- Valine, leucine, and isoleucine metabolism: 15, 8
- Ubiquinone and other terpenoid-quinone biosynthesis: 15, 10
- Arginine and proline metabolism: 14, 20
- Aminosugar metabolism: 14, 19
- Methionine and cysteine metabolism: 14, 16
- Vitamin B12 metabolism: 12, 2
- CoA synthesis: 11, 12
- Purine synthesis: 11, 12
- Glycine, serine, alanine, and threonine metabolism: 11, 8
- Starch and sucrose metabolism: 11, 12
- Phenylalanine metabolism: 11, 13
- Fructose and mannose metabolism: 11, 9
- NAD metabolism: 11, 9
- Reactions with no subsystem: 10, 14
- Lysine metabolism: 9, 8
- Fatty acid oxidation: 9, 6
- Terpenoid backbone biosynthesis: 9, 8
- Pentose and glucuronate interconversions: 8, 9
- Alanine and aspartate metabolism: 8, 9
- Heme synthesis: 7, 2
- Galactose metabolism: 7, 10
- Thiamine metabolism: 7, 9
- Glutamate metabolism: 6, 5
- Drug metabolism: 6, 7
- Vitamin B2 metabolism: 6, 7
- Tyrosine metabolism: 5, 5
- Citric acid cycle: 5, 8
- Cholesterol metabolism: 5, 5
- Squalene and cholesterol synthesis: 5, 5
- Nucleotide salvage pathway: 4, 4
- Glutathione metabolism: 4, 5
- Urea cycle: 4, 1
- Butanoate metabolism: 3, 2
- Plant polysaccharide degradation: 3, 0
- Inositol phosphate metabolism: 3, 1
- Propanoate metabolism: 3, 3
- Glyoxylate and dicarboxylate metabolism: 3, 2
- ROS detoxification: 3, 4
- Vitamin B6 metabolism: 2, 1
- Biotin metabolism: 2, 3
- Nucleotide sugar metabolism: 2, 3
- tRNA Charging: 2, 1
- Selenoamino acid metabolism: 2, 2
- Unassigned: 2, 5
- Bile acid metabolism: 2, 0
- Benzoate degradation: 1, 1
- Aminobenzoate degradation: 1, 1
- Tryptophan metabolism: 1, 1
- Ascorbate and aldarate metabolism: 1, 1
- Beta-alanine metabolism: 1, 1
- Heparan sulfate degradation: 1, 3
- Tetrahydrobiopterin metabolism: 1, 1
- Miscellaneous: 1, 0
- Biosynthesis of siderophore group nonribosomal peptides: 1, 1
- Oxidative phosphorylation: 1, 1
- Lipoate metabolism: 1, 2
- Lipopolysaccharide biosynthesis: 1, 1
- Others: 1, 1
- Sulfur metabolism: 1, 2

Biomass reaction biomass205: 0.0079397 10-Formyltetrahydrofolate + 0.0079397 2-Demethylmenaquinone 8 + 0.0079397 5-Methyltetrahydrofolate + 0.0079397 acyl carrier protein + 0.0018061 Peptidoglycan polymer (n subunits) + 0.0079397 Adenosylcobalamin + 0.0018061 Anteisoheptadecanoyllipoteichoic acid (n=24), linked, unsubstituted + 0.0018061 Anteisoheptadecanoyllipoteichoic acid (n=24), linked, N-acetyl-D-glucosamine + 0.0018061 Anteisoheptadecanoyllipoteichoic acid (n=24), linked, D-alanine substituted + 0.0018061 Anteisoheptadecanoyllipoteichoic acid (n=24), linked, glucose substituted + 0.26756 L-alanine + 0.0079397 S-Adenosyl-L-methionine + 0.1934 L-arginine + 0.14833 L-asparagine + 0.14833 L-aspartate + 41.2914 ATP + 0.0079397 calcium(2+) + 0.0079397 Chloride + 0.0085871 cardiolipin (tetraoctadecanoyl, n-C18:0) + 0.0085871 cardiolipin (14-methyl-hexadecanoyl, anteiso-C17) + 0.0085871 cardiolipin (15-methyl-hexadecanoyl, iso-C17) + 0.0079397 Coenzyme A + 0.0079397 Co2+ + 0.026124 CTP + 0.0079397 Cu2+ + 0.056954 L-cysteine + 0.013437 dATP + 0.013437 dCTP + 0.013437 dGTP + DNA replication + 0.013437 dTTP + 0.0079397 Flavin adenine dinucleotide oxidized + 0.0079397 Fe2+ + 0.0079397 Fe3+ + 0.26101 L-glutamine + 0.26101 L-glutamate + 0.40933 Glycine + 0.0018061 glycerol teichoic acid (n=45), linked, unsubstituted + 0.0018061 glycerol teichoic acid (n=45), linked, D-ala substituted + 0.0018061 glycerol teichoic acid (n=45), linked, glucose substituted + 0.0079397 Reduced glutathione + 0.042403 GTP + 37.16 Water + 0.081948 L-histidine + 0.0018061 Isoheptadecanoyllipoteichoic acid (n=24), linked, unsubstituted + 0.0018061 Isoheptadecanoyllipoteichoic acid (n=24), linked, N-acetyl-D-glucosamine + 0.0018061 Isoheptadecanoyllipoteichoic acid (n=24), linked, D-alanine substituted + 0.0018061 Isoheptadecanoyllipoteichoic acid (n=24), linked, glucose substituted + 0.27043 L-isoleucine + 0.0079397 potassium + 0.34746 L-leucine + 0.3237 L-lysine + 0.1135 L-methionine + 0.0079397 magnesium + 0.0079397 Mn2+ + 0.0079397 Menaquinone 8 + 0.0079397 Nicotinamide adenine dinucleotide + 0.0079397 Nicotinamide adenine dinucleotide phosphate + 0.0085871 phosphatidylethanolamine (dioctadecanoyl, n-C18:0) + 0.0085871 Phosphatidylethanolamine (14-methyl-hexadecanoyl, anteiso-C17) + 0.0085871 Phosphatidylethanolamine (15-methyl-hexadecanoyl, iso-C17) + 0.0085871 Phosphatidylglycerol (dioctadecanoyl, n-C18:0) + 0.0085871 Phosphatidylglycerol (14-methyl-hexadecanoyl, anteiso-C17) + 0.0085871 Phosphatidylglycerol (15-methyl-hexadecanoyl, iso-C17) + 0.17619 L-phenylalanine + 0.0079397 Protoheme + 0.16103 L-proline + Protein biosynthesis + 0.0079397 Putrescine + 0.0079397 Pyridoxal 5-phosphate + 0.0079397 Ubiquinone-8 + 0.0079397 Riboflavin + RNA transcription + 0.21675 L-serine + 0.0079397 Siroheme + 0.0079397 sulfate + 0.0079397 Spermidine + 0.0018061 Stearoyllipoteichoic acid (n=24), linked, unsubstituted + 0.0018061 Stearoyllipoteichoic acid (n=24), linked, N-acetyl-D-glucosamine + 0.0018061 Stearoyllipoteichoic acid (n=24), linked, D-alanine substituted + 0.0018061 Stearoyllipoteichoic acid (n=24), linked, glucose substituted + 0.0018061 minor teichoic acid (acetylgalactosamine glucose phosphate, n=30) + 0.001806 teichuronic acid (GlcA + GalNac, 45 repeating unit) + 0.0079397 5,6,7,8-Tetrahydrofolate + 0.0079397 Thiamine diphosphate + 0.18684 L-threonine + 0.054496 L-tryptophan + 0.11104 L-tyrosine + 0.0018061 Undecaprenyl diphosphate + 0.001806 UDP-D-glucuronate + 0.028225 UTP + 0.30772 L-valine + 0.0079397 Zinc => 0.0072242 Peptidoglycan polymer (n-1 subunits) + 41.257 ADP + 0.0079397 apoprotein + Produced biomass + 0.0079397 Cobinamide + 0.0079397 5,6-Dimethylbenzimidazole + 41.257 proton + 41.2491 hydrogenphosphate + 0.18489 Diphosphate